One subsystem of SRR9275485.asm1 (Gibbons-Lab/2021_microbiome_course_data), a genome-scale metabolic model of an organism or community that the file does not name: 8 reactions and 2 genes.
The model file names no subsystems; reactions are grouped by the subsystem or pathway that their identifiers have in BiGG, VMH, KEGG or MetaCyc, so a group may be only a fragment of its pathway.

1. NADH hydratase
   H2O + NADH -> (R)-NADHX  (cytosol)
   Genes: k141_136_50 (can also be spontaneous)

2. NADHX epimerase
   Adenosine 5'-(3-{5-[(2S)-5-carbamoyl-2-hydroxy-3,4-dihydropyridin-1-yl]-5-deoxy-?-D-ribofuranosyl} dihydrogen diphosphate) <-> (R)-NADHX  (cytosol)
   Genes: k141_109_64

3. NADH hydratase
   H2O + NADH -> Adenosine 5'-(3-{5-[(2S)-5-carbamoyl-2-hydroxy-3,4-dihydropyridin-1-yl]-5-deoxy-?-D-ribofuranosyl} dihydrogen diphosphate)  (cytosol)
   Genes: k141_136_50 (can also be spontaneous)

4. NADHX dehydratase
   ADP + Adenosine 5'-(3-{5-[(2S)-5-carbamoyl-2-hydroxy-3,4-dihydropyridin-1-yl]-5-deoxy-?-D-ribofuranosyl} dihydrogen diphosphate) -> AMP + H+ + NADH + Phosphate  (cytosol)
   Genes: k141_109_64

5. NADPH hydratase
   H2O + NADPH -> (R)-NADPHX  (cytosol)
   Genes: k141_136_50 (can also be spontaneous)

6. NADPHX epimerase
   (R)-NADPHX <-> (S)-NADPHX  (cytosol)
   Genes: k141_109_64

7. NADPHX dehydratase
   ADP + (S)-NADPHX -> AMP + H+ + NADPH + Phosphate  (cytosol)
   Genes: k141_109_64

8. NADPH hydratase
   H2O + NADPH -> (S)-NADPHX  (cytosol)
   Genes: k141_136_50 (can also be spontaneous)

Subsystem: Metabolite Repair